Sphingolipid metabolism in Lactiplantibacillus plantarum
Subsystem of Lactobacillus plantarum strain RI-513 (Tjmoutinho/Lactobacillus), a genome-scale metabolic model of Lactiplantibacillus plantarum. It holds 5 reactions and 4 genes.
The model file names no subsystems; reactions are grouped by the subsystem or pathway that their identifiers have in BiGG, VMH, KEGG or MetaCyc, so a group may be only a fragment of its pathway.

1. beta-D-Galactosyl-1,4-beta-D-glucosylceramide galactohydrolase, EC 3.2.1.23
   H2O + LacCer <-> Galactose + Glucocerebroside  (cytosol)
   Genes: 1590_._382_._peg_._2120

2. beta-D-Galactosyl-1,4-beta-D-glucosylceramide galactohydrolase, EC 3.2.1.23
   H2O + LacCer <-> beta D-Galactose + Glucocerebroside  (cytosol)
   Genes: 1590_._382_._peg_._2120

3. Sphingomyelin cholinephosphohydrolase, EC 3.1.4.12
   H2O + Sphingomyelin <-> H+ + Ceramide + Phosphocholine  (cytosol)
   Genes: 1590_._382_._peg_._359

4. Acylneuraminyl hydrolase, EC 3.2.1.18
   Neu5Ac + Cerebroside <-> H2O + GM4  (cytosol)
   Genes: 1590_._382_._peg_._657

5. CDPcholine:sphingosine cholinephosphotransferase, EC 2.7.8.10
   CDPcholine + Sphingoid <-> CMP + H+ + Sphingosyl-phosphocholine  (cytosol)
   Genes: 1590_._382_._peg_._3154

Genes: 1590_._382_._peg_._2120, 1590_._382_._peg_._359, 1590_._382_._peg_._657, 1590_._382_._peg_._3154